Tyrosine metabolism in Enterococcus cecorum DSM 20682 = ATCC 43198
Subsystem of AGORA 1.03 Enterococcus cecorum DSM 20682 = ATCC 43198, a genome-scale metabolic model of Enterococcus cecorum DSM 20682 = ATCC 43198. It holds 6 reactions and 6 genes.

1. 3, 4-Dihydroxyphenylethyleneglycol:NAD+ Oxidoreductase (34DHOXPEGOX), EC 1.1.1.1
   3,4-Dihydroxymandelaldehyde + H+ + NADH <-> 3,4-Dihydroxyphenylethyleneglycol + NAD+  (cytosol)
   Genes: g.29600.CDS.1850 or g.29600.CDS.1930

2. 3-Hydroxy-L-Tyrosine Carboxy-Lyase (3HLYTCL), EC 4.1.1.28
   L-dopa + H+ -> CO2 + dopaminium(1+)  (cytosol)
   Genes: g.29600.CDS.1313

3. prephenate dehydrogenase (PPND), EC 1.3.1.12
   NAD+ + Prephenate -> 3-(4-hydroxyphenyl)pyruvate + CO2 + NADH  (cytosol)
   Genes: 1121864.3.peg.1585

4. Tyrosine Transaminase (TYRTA), EC 2.6.1.1, 2.6.1.5, 2.6.1.57
   2-Oxoglutarate + L-tyrosine <-> 3-(4-hydroxyphenyl)pyruvate + L-glutamate(1-)  (cytosol)
   Genes: 1121864.4.peg.1750

5. PrephenateNADP+ oxidoreductase(decarboxylating) (PPND2), EC 1.3.1.13
   NADP+ + Prephenate -> 3-(4-hydroxyphenyl)pyruvate + CO2 + NADPH  (cytosol)
   Genes: g.29600.CDS.2237

6. L-Tyrosine Carboxy-Lyase (TYRCBOX), EC 4.1.1.25, 4.1.1.28
   H+ + L-tyrosine -> CO2 + tyraminium  (cytosol)
   Genes: g.29600.CDS.1313

Genes: g.29600.CDS.1850, g.29600.CDS.1930, g.29600.CDS.1313, 1121864.3.peg.1585, g.29600.CDS.2237, 1121864.4.peg.1750